Exchange and demand reactions in Bacteroides sp. D2
Subsystem of Bacteroides sp. D2 (cgj-tang/MAMBO_MCMC_run), a genome-scale metabolic model of Bacteroides sp. D2. It holds 85 reactions.

Boundary reactions, extracellular, both ways: 2-Oxobutanoate; 4-hydroxybenzoate; acetate; N-acetyl-D-glucosamine; Adenosine; Adenosylcobalamin; L-alanine; L-arabinose; L-argininium(1+); L-asparagine; Biotin; calcium(2+); Cob(I)alamin; Chloride; Co2+; Cu2+; Cytidine; 2-deoxyadenosine; Deoxycytidine; laurate; Deoxyguanosine; Fe2+; Fe3+; Formate; Guanosine; proton; Hydrogen; Water; Hexadecanoate (n-C16:0); Indole; potassium; L-leucine; L-lysinium(1+); L-methionine; magnesium; Mn2+; Sodium; Nicotinate; Nitrite; octadecanoate (n-C18:0); Protoheme; hydrogenphosphate; L-proline; Putrescine; L-Rhamnose; L-serine; sulfate; Spermidine; L-threonine; Thymidine; tetradecanoate (n-C14:0); uracil; Uridine; L-valine; Xanthine; aldehydo-D-xylose; Zinc.
Boundary reactions, extracellular, leaves the system: Arsenobetaine; Cob(II)alamin; Cadmium; N,N-diacetylchitobiose; carbon dioxide; chromate; crotonobetaine; Deoxyinosine; Deoxyuridine; galactitol; D-Galacturonate; gamma-butyrobetaine; glycolaldehyde; D-glucuronate; glycine betaine; Hg2+; Inosine; Isobutyrate, 2-Methylpropanoate; (R)-lactate; (S)-lactate; L-methionyl-L-alanine; Ammonium; O2; propionate; Diphosphate; Succinate; Urea.
Boundary reactions, cytosol, leaves the system: Produced biomass.